Cardiolipin Biosynthesis CL(12:0/14:0/i-15:0/25:0) (SMP0190188)

Organism: Homo sapiens
Category: Metabolite Pathway / Metabolic

Description:
Cardiolipin (CL) is an important component of the inner mitochondrial membrane where it constitutes about 20% of the total lipid composition. It is essential for the optimal function of numerous enzymes that are involved in mitochondrial energy metabolism (Wikipedia). Cardiolipin biosynthesis occurs mainly in the mitochondria, but there also exists an alternative synthesis route for CDP-diacylglycerol that takes place in the endoplasmic reticulum. This second route may supplement this pathway. All membrane-localized enzymes are coloured dark green in the image. First, dihydroxyacetone phosphate (or glycerone phosphate) from glycolysis is used by the cytosolic enzyme glycerol-3-phosphate dehydrogenase [NAD(+)] to synthesize sn-glycerol 3-phosphate. Second, the mitochondrial outer membrane enzyme glycerol-3-phosphate acyltransferase esterifies an acyl-group to the sn-1 position of sn-glycerol 3-phosphate to form 1-acyl-sn-glycerol 3-phosphate (lysophosphatidic acid or LPA). Third, the enzyme 1-acyl-sn-glycerol-3-phosphate acyltransferase converts LPA into phosphatidic acid (PA or 1,2-diacyl-sn-glycerol 3-phosphate) by esterifying an acyl-group to the sn-2 position of the glycerol backbone. PA is then transferred to the inner mitochondrial membrane to continue cardiolipin synthesis. Fourth, magnesium-dependent phosphatidate cytidylyltransferase catalyzes the conversion of PA into CDP-diacylglycerol. Fifth, CDP-diacylglycerol--glycerol-3-phosphate 3-phosphatidyltransferase synthesizes phosphatidylglycerophosphate (PGP). Sixth, phosphatidylglycerophosphatase and protein-tyrosine phosphatase dephosphorylates PGP to form phosphatidylglycerol (PG). Last, cardiolipin synthase catalyzes the synthesis of cardiolipin by transferring a phosphatidyl group from a second CDP-diacylglycerol to PG. It requires a divalent metal cation cofactor.

Reactions among these elements:
1. Dihydroxyacetone phosphate + NADH => Glycerol 3-phosphate + NAD; catalyst: Glycerol-3-phosphate dehydrogenase [NAD(+)], cytoplasmic (GPD1)
2. Lauroyl-CoA + Glycerol 3-phosphate => Coenzyme A + LysoPA(12:0/0:0); catalyst: Glycerol-3-phosphate acyltransferase (GPAM), glycerol-3-phosphate acyltransferase

Proteins:
Glycerol-3-phosphate dehydrogenase [NAD(+)], cytoplasmic (GPD1, P21695); 1-Acyl-sn-glycerol-3-phosphate acyltransferase epsilon (AGPAT5, Q9NUQ2); Phosphatidate cytidylyltransferase 2 (CDS2, O95674); CDP-diacylglycerol--glycerol-3-phosphate 3-phosphatidyltransferase, mitochondrial (PGS1, Q32NB8); Phosphatidylglycerophosphatase and protein-tyrosine phosphatase 1 (PTPMT1, Q8WUK0); Cardiolipin synthase (CRLS1, Q9UJA2); Glycerol-3-phosphate acyltransferase

Genes in the diagram:
GPAM

Metabolites:
CDP-DG(12:0/14:0); Coenzyme A; Cytidine monophosphate; Cytidine triphosphate; Dihydroxyacetone phosphate; Glycerol 3-phosphate; Hydrogen Ion; Lauroyl-CoA; LysoPA(12:0/0:0); NAD; NADH; PA(12:0/14:0); PG(16:0/16:0); PGP(12:0/14:0); Phosphate; Pyrophosphate; Tetradecanoyl-CoA ; Water

References:
PMID 16678169, PMID 21173190, PMID 22409430, PMID 16460752, PMID 24549054, PMID 7772607, PMID 14702039, PMID 17974005